Path2Models BMID000000141042: Cysteine and methionine metabolism
Organism: Pseudomonas fluorescens F113
36 reactions and 58 genes.
The model assigns no subsystems; reactions are grouped by the KEGG pathway of their KEGG reaction, so a group may be only a fragment of its pathway. Arrows are two-way because the pipeline did not curate directions.

1. ATP:L-aspartate 4-phosphotransferase (MNXR861_i), EC 2.7.2.4
   ATP + L-aspartate(1-) ⇌ 4-phosphonato-L-aspartic acid(2-) + ADP  (intracellular)
   Genes: PSF113_4479 or MetaCyc_GJXA_5232_MONOMER

2. L-Aspartate-4-semialdehyde:NADP+ oxidoreductase (phosphorylating) (MNXR832_i), EC 1.2.1.11
   H(+) + 4-phosphonato-L-aspartic acid(2-) + NADPH ⇌ L-aspartate 4-semialdehyde + NADP(+) + phosphate  (intracellular)
   Genes: PSF113_1908 or PSF113_5896 or MetaCyc_GJXA_1348_MONOMER or MetaCyc_GJXA_1927_MONOMER or MetaCyc_GJXA_5936_MONOMER

3. L-Homoserine:NAD+ oxidoreductase (MNXR3044_i), EC 1.1.1.3
   H(+) + NADH(2-) + L-aspartate 4-semialdehyde ⇌ L-homoserine zwitterion + NAD(+)  (intracellular)
   Genes: PSF113_1064 or PSF113_2760 or PSF113_5198

4. L-homoserine:NADP+ oxidoreductase (MNXR3045_i), EC 1.1.1.3
   H(+) + L-aspartate 4-semialdehyde + NADPH ⇌ L-homoserine zwitterion + NADP(+)  (intracellular)
   Genes: PSF113_1064 or PSF113_2760 or PSF113_5198 or MetaCyc_GJXA_2780_MONOMER or MetaCyc_GJXA_5232_MONOMER

5. Acetyl-CoA:L-homoserine O-acetyltransferase (MNXR3046_i), EC 2.3.1.31
   CoA + O-acetyl-L-homoserine zwitterion ⇌ acetyl-CoA(4-) + L-homoserine zwitterion  (intracellular)
   Genes: PSF113_5544 or MetaCyc_GJXA_5581_MONOMER

6. acetyl-CoA:L-serine O-acetyltransferase (MNXR4808_i), EC 2.3.1.30
   CoA + O-acetyl-L-serine zwitterion ⇌ acetyl-CoA(4-) + L-serine  (intracellular)
   Genes: PSF113_1010 or MetaCyc_GJXA_1026_MONOMER

7. L-Serine hydro-lyase (MNXR4815_i), EC 4.3.1.17
   2-aminoacrylic acid + H2O ⇌ L-serine  (intracellular)
   Genes: PSF113_4594 or PSF113_5461

8. L-serine hydro-lyase (adding homocysteine; L-cystathionine-forming) (MNXR1363_i), EC 4.2.1.22
   H2O + L-cystathionine dizwitterion ⇌ homocysteine zwitterion + L-serine  (intracellular)
   Genes: MetaCyc_GJXA_1261_MONOMER

9. O4-succinyl-L-homoserine:hydrogen sulfide S-(3-amino-3-carboxypropyl)transferase (MNXR32404_i), EC 2.5.1.-, 2.5.1.48, 4.2.99.9
   O-succinyl-L-homoserinate(1-) + hydrogen sulfide ⇌ homocysteine zwitterion + succinate(2-)  (intracellular)
   Genes: PSF113_1918

10. 5-Methyltetrahydrofolate:L-homocysteine S-methyltransferase (MNXR3495_i), EC 2.1.1.13, 2.1.1.14
   L-methionine zwitterion + (6S)-5,6,7,8-tetrahydrofolate ⇌ homocysteine zwitterion + 5-methyltetrahydrofolate(2-)  (intracellular)
   Genes: PSF113_3245 or PSF113_4675 or MetaCyc_GJXA_3264_MONOMER

11. L-cystathionine L-homocysteine-lyase (deaminating; pyruvate-forming) (MNXR1361_i), EC 4.4.1.8
   H2O + L-cystathionine dizwitterion ⇌ homocysteine zwitterion + NH4(+) + pyruvate  (intracellular)
   Genes: PSF113_2926

12. 5-Methyltetrahydropteroyltri-L-glutamate:L-homocysteine S-methyltransferase (MNXR7613_i), EC 2.1.1.14
   homocysteine zwitterion + 5-methyltetrahydropteroyltri-L-glutamate(4-) ⇌ tetrahydropteroyltri-L-glutamate(4-) + L-methionine zwitterion  (intracellular)
   Genes: PSF113_4675 or PSF113_3245 or MetaCyc_GJXA_4705_MONOMER

13. R07396 (MNXR32571_i), EC 2.6.1.2, 2.6.1.42, 2.6.1.5, 2.6.1.57, 2.6.1.6, 2.6.1.73
   4-methylthio-2-oxobutanoate + L-glutamate ⇌ 2-oxoglutarate + L-methionine zwitterion  (intracellular)
   Genes: PSF113_1527 or PSF113_1890

14. L-cysteate:2-oxoglutarate aminotransferase (MNXR31786_i), EC 2.6.1.1
   2-oxoglutarate + L-cysteate(1-) ⇌ 3-sulfonatopyruvate(2-) + L-glutamate  (intracellular)
   Genes: MetaCyc_GJXA_1543_MONOMER or MetaCyc_GJXA_1726_MONOMER or MetaCyc_GJXA_2349_MONOMER or MetaCyc_GJXA_3215_MONOMER or MetaCyc_GJXA_3706_MONOMER or MetaCyc_GJXA_3755_MONOMER or MetaCyc_GJXA_4138_MONOMER or MetaCyc_GJXA_4234_MONOMER or MetaCyc_GJXA_4883_MONOMER or MetaCyc_GJXA_5018_MONOMER or MetaCyc_GJXA_5791_MONOMER or MetaCyc_GJXA_5878_MONOMER

15. ATP:L-methionine S-adenosyltransferase (MNXR3487_i), EC 2.5.1.6
   H2O + ATP + L-methionine zwitterion ⇌ diphosphate(3-) + S-adenosyl-L-methionine + phosphate  (intracellular)
   Genes: PSF113_5489

16. S-Adenosyl-L-methionine:DNA (cytosine-5-)-methyltransferase (MNXR59724_i), EC 2.1.1.37
   H(+) + a DNA 5-methylcytosine + S-adenosyl-L-homocysteine ⇌ DNA-Cytosines + S-adenosyl-L-methionine  (intracellular)
   Genes: PSF113_4279 or MetaCyc_GJXA_4307_MONOMER

17. S-Adenosyl-L-methionine:L-homocysteine S-methyltransferase (MNXR2929_i), EC 2.1.1.-, 2.1.1.10
   H(+) + S-adenosyl-L-homocysteine + L-methionine zwitterion ⇌ homocysteine zwitterion + S-adenosyl-L-methionine  (intracellular)
   Genes: PSF113_3245 or PSF113_4675 or MetaCyc_GJXA_4705_MONOMER or MetaCyc_GJXA_5884_MONOMER

18. S-adenosyl-L-methionine carboxy-lyase [(5-deoxy-5-adenosyl)(3-aminopropyl)methylsulfonium-forming] (MNXR484_i), EC 4.1.1.50
   H(+) + S-adenosyl-L-methionine ⇌ CO(2) + S-adenosylmethioninaminium  (intracellular)

19. S-adenosylmethioninamine:putrescine 3-aminopropyltransferase (MNXR4892_i), EC 2.5.1.16
   H(+) + spermidine(3+) + 5'-S-methyl-5'-thioadenosine ⇌ putrescine + S-adenosylmethioninaminium  (intracellular)
   Genes: MetaCyc_GJXA_1470_MONOMER or MetaCyc_GJXA_1721_MONOMER

20. S-Adenosyl-L-homocysteine hydrolase (MNXR578_i), EC 3.3.1.1
   S-adenosyl-L-homocysteine + H2O ⇌ homocysteine zwitterion + adenosine  (intracellular)
   Genes: PSF113_5501

21. Trimethylaminoacetate:L-homosysteine S-methyltransferase (MNXR949_i), EC 2.1.1.5
   homocysteine zwitterion + betaine ⇌ N,N-dimethylglycine zwitterion + L-methionine zwitterion  (intracellular)
   Genes: PSF113_3245 or PSF113_4675

22. L-methionine methanethiol-lyase (deaminating;2-oxobutanoate-forming) (MNXR3491_i), EC 4.4.1.11
   H2O + L-methionine zwitterion ⇌ NH4(+) + 2-oxobutanoate + methanethiol  (intracellular)
   Genes: PSF113_2762 or MetaCyc_GJXA_2782_MONOMER

23. L-cystathionine cysteine-lyase (deaminating; 2-oxobutanoate-forming) (MNXR1358_i), EC 4.4.1.1
   H2O + L-cystathionine dizwitterion ⇌ NH4(+) + 2-oxobutanoate + L-cysteine zwitterion  (intracellular)
   Genes: MetaCyc_GJXA_4225_MONOMER

24. O3-acetyl-L-serine:hydrogen-sulfide 2-amino-2-carboxyethyltransferase (MNXR30965_i), EC 2.5.1.47, 2.5.1.49, 2.5.1.65, 4.2.99.8
   acetate + L-cysteine zwitterion ⇌ O-acetyl-L-serine zwitterion + hydrogen sulfide  (intracellular)
   Genes: PSF113_1244 or PSF113_1466 or PSF113_4427 or MetaCyc_GJXA_1261_MONOMER

25. O3-Acetyl-L-serine acetate-lyase (adding hydrogen sulfide) (MNXR1354_i), EC 2.5.1.47, 2.5.1.48
   H(+) + S-sulfo-L-cysteine + acetate ⇌ trioxidosulfanidosulfate(1-) + O-acetyl-L-serine zwitterion  (intracellular)
   Genes: PSF113_4427 or MetaCyc_GJXA_1261_MONOMER

26. 3-Mercaptopyruvate:cyanide sulfurtransferase (MNXR5885_i), EC 2.8.1.2
   pyruvate + trioxidosulfanidosulfate(1-) ⇌ 3-mercaptopyruvate + HSO(3)(-)  (intracellular)
   Genes: PSF113_0550 or PSF113_5563

27. D-cysteine sulfide-lyase (deaminating; pyruvate-forming) (MNXR33930_i), EC 4.4.1.15
   H2O + D-cysteine zwitterion ⇌ H(+) + NH4(+) + pyruvate + hydrogen sulfide  (intracellular)
   Genes: PSF113_0270

28. L-Cysteine hydrogen-sulfide-lyase (deaminating; pyruvate-forming) (MNXR32753_i), EC 4.1.99.1, 4.4.1.1, 4.4.1.8
   H2O + L-cysteine zwitterion ⇌ H(+) + NH4(+) + pyruvate + hydrogen sulfide  (intracellular)
   Genes: PSF113_2926 or MetaCyc_GJXA_4225_MONOMER

29. O-acetyl-L-homoserine:hydrogen sulfide S-(3-amino-3-carboxypropyl)transferase (MNXR30666_i), EC 2.5.1.49, 4.2.99.10, 4.2.99.8
   O-acetyl-L-homoserine zwitterion + hydrogen sulfide ⇌ homocysteine zwitterion + acetate  (intracellular)
   Genes: MetaCyc_GJXA_1936_MONOMER

30. S-(5-deoxy-D-ribos-5-yl)-L-homocysteine homocysteine-lyase [(4S)-4,5-dihydroxypentan-2,3-dione-forming] (MNXR4623_i), EC 4.4.1.21
   homocysteine zwitterion + (S)-4,5-dihydroxypentane-2,3-dione ⇌ S-(5-deoxy-D-ribos-5-yl)-L-homocysteine zwitterion  (intracellular)

31. S-Adenosyl-L-homocysteine homocysteinylribohydrolase (MNXR579_i), EC 3.2.2.9
   adenine + S-(5-deoxy-D-ribos-5-yl)-L-homocysteine zwitterion ⇌ S-adenosyl-L-homocysteine + H2O  (intracellular)

32. L-Cystine L-Cysteine-lyase (deaminating) (MNXR1351_i), EC 4.4.1.1, 4.4.1.8
   H2O + L-cystine zwitterion ⇌ NH4(+) + pyruvate + 3-disulfanyl-L-alanine zwitterion  (intracellular)
   Genes: PSF113_2926

33. L-Methionine:oxygen oxidoreductase (deaminating) (MNXR10201_i), EC 1.4.3.2
   H2O + dioxygen + L-methionine zwitterion ⇌ NH4(+) + hydrogen peroxide + 4-methylthio-2-oxobutanoate  (intracellular)
   Genes: PSF113_1527 or PSF113_1890

34. 1,2-dihydroxy-5-(methylthio)pent-1-en-3-one:oxygen oxidoreductase (formate-forming) (MNXR57228_i), EC 1.13.11.54
   H(+) + 4-methylthio-2-oxobutanoate + formate ⇌ dioxygen + 1,2-dihydroxy-3-keto-5-methylthiopentene  (intracellular)
   Genes: PSF113_4270

35. 1,2-dihydroxy-5-(methylthio)pent-1-en-3-one:oxygen oxidoreductase (formate- and CO-forming) (MNXR60401_i), EC 1.13.11.53
   H(+) + dioxygen + 1,2-dihydroxy-3-keto-5-methylthiopentene ⇌ H(+) + 3-(methylthio)propionate + carbon monoxide(1+) + formate  (intracellular)
   Genes: PSF113_4270

36. 5-Methylthio-5-deoxy-D-ribose-1-phosphate ketol-isomerase (MNXR3650_i), EC 5.3.1.23
   S-methyl-5-thio-alpha-D-ribose 1-phosphate(2-) ⇌ S-methyl-5-thio-D-ribulose 1-phosphate(2-)  (intracellular)
   Genes: PSF113_1635 or MetaCyc_GJXA_1651_MONOMER

Genes: PSF113_4479, MetaCyc_GJXA_5232_MONOMER, PSF113_1908, PSF113_5896, MetaCyc_GJXA_1348_MONOMER, MetaCyc_GJXA_1927_MONOMER, MetaCyc_GJXA_5936_MONOMER, PSF113_1064, PSF113_2760, PSF113_5198, MetaCyc_GJXA_2780_MONOMER, PSF113_1918, PSF113_1527, PSF113_1890, PSF113_4270, PSF113_1635, MetaCyc_GJXA_1651_MONOMER, PSF113_3245, PSF113_4675, MetaCyc_GJXA_3264_MONOMER, PSF113_2926, MetaCyc_GJXA_4705_MONOMER, PSF113_5489, PSF113_5501, PSF113_4279, MetaCyc_GJXA_4307_MONOMER, PSF113_2762, MetaCyc_GJXA_2782_MONOMER, PSF113_1244, PSF113_1466, PSF113_4427, MetaCyc_GJXA_1261_MONOMER, PSF113_1010, MetaCyc_GJXA_1026_MONOMER, PSF113_4594, PSF113_5461, PSF113_0270, MetaCyc_GJXA_4225_MONOMER, PSF113_0550, PSF113_5563, PSF113_5544, MetaCyc_GJXA_5581_MONOMER, MetaCyc_GJXA_5884_MONOMER, MetaCyc_GJXA_1470_MONOMER, MetaCyc_GJXA_1721_MONOMER, MetaCyc_GJXA_1543_MONOMER, MetaCyc_GJXA_1726_MONOMER, MetaCyc_GJXA_2349_MONOMER, MetaCyc_GJXA_3215_MONOMER, MetaCyc_GJXA_3706_MONOMER, MetaCyc_GJXA_3755_MONOMER, MetaCyc_GJXA_4138_MONOMER, MetaCyc_GJXA_4234_MONOMER, MetaCyc_GJXA_4883_MONOMER, MetaCyc_GJXA_5018_MONOMER, MetaCyc_GJXA_5791_MONOMER, MetaCyc_GJXA_5878_MONOMER, MetaCyc_GJXA_1936_MONOMER